Model Exported from COBRA Toolbox (hardikdodia/Bioprocess_development_DFBA): Transport Outer Membrane Porin
Organism: an organism or community that the file does not name
18 reactions and 4 genes.

1. Deoxyribose transport via diffusion extracellular to periplasm (DRIBtex)
   Deoxyribose [extracellular space] ⇌ Deoxyribose [periplasm]
   Genes: ECD_00238 or ECD_01348 or ECD_02142

2. AEP transport via diffusion extracellular to periplasm (AEPtex)
   2-Aminoethylphosphonate [extracellular space] ⇌ 2-Aminoethylphosphonate [periplasm]
   Genes: ECD_00238 or ECD_01348 or ECD_02142

3. Citrate transport via diffusion extracellular to periplasm (ICITtex)
   Isocitrate [extracellular space] ⇌ Isocitrate [periplasm]
   Genes: ECD_00238 or ECD_01348 or ECD_02142

4. L cystine transport via diffusion extracellular to periplasm (CYSItex)
   L Cystine [extracellular space] ⇌ L Cystine [periplasm]
   Genes: ECD_00238 or ECD_01348 or ECD_02142

5. D Tagatose transport via diffusion extracellular to periplasm (TAGtex)
   D-Tagatose [extracellular space] ⇌ D-Tagatose [periplasm]
   Genes: ECD_00238 or ECD_01348 or ECD_02142

6. D Glycerate 2 phosphate transport via diffusion extracellular to periplasm (2PGtex)
   D-Glycerate 2-phosphate [extracellular space] ⇌ D-Glycerate 2-phosphate [periplasm]
   Genes: ECD_00238 or ECD_01348 or ECD_02142

7. Formamide transport via diffusion extracellular to periplasm (FOAMtex)
   Formamide [extracellular space] ⇌ Formamide [periplasm]
   Genes: ECD_00238 or ECD_01348 or ECD_02142

8. Oxaloacetate transport via diffusion extracellular to periplasm (OAAtex), EC 5.3.2.2
   Oxaloacetate [extracellular space] ⇌ Oxaloacetate [periplasm]
   Genes: ECD_01348 or ECD_00238 or ECD_02142

9. Tetrathionate transport via diffusion extracellular to periplasm (TETtex)
   Tetrathionate [extracellular space] ⇌ Tetrathionate [periplasm]
   Genes: ECD_00238 or ECD_01348 or ECD_02142

10. Salmochelin SX via diffusion extracellular to periplasm (SALCHSXtex)
   Salmochelin-SX [extracellular space] ⇌ Salmochelin-SX [periplasm]
   Genes: ECD_00238 or ECD_01348 or ECD_02142

11. Cisaconitat transport via diffusion extracellular to periplasm (ACONCtex)
   Cis-Aconitate [extracellular space] ⇌ Cis-Aconitate [periplasm]
   Genes: ECD_00238 or ECD_01348 or ECD_02142

12. Aminoimidazole riboside transport via diffusion extracellular to periplasm (AIRStex)
   Aminoimidazole-riboside [extracellular space] ⇌ Aminoimidazole-riboside [periplasm]
   Genes: ECD_00238 or ECD_01348 or ECD_02142

13. 3 hydroxyphenylacetic acid transport via diffusion extracellular to periplasm (3hoxpactex)
   3 Hydroxyphenylacetic acid [extracellular space] ⇌ 3 Hydroxyphenylacetic acid [periplasm]
   Genes: ECD_00238 or ECD_00933 or ECD_01348 or ECD_02142

14. D Galactosamine transport transport via diffusion extracellular to periplasm (GALAMtex)
   D Galactosamine [extracellular space] ⇌ D Galactosamine [periplasm]
   Genes: ECD_00238 or ECD_00933 or ECD_01348 or ECD_02142

15. Cellobiose transport transport via diffusion extracellular to periplasm (CLBtex)
   Cellobiose [extracellular space] ⇌ Cellobiose [periplasm]
   Genes: ECD_00238 or ECD_00933 or ECD_01348 or ECD_02142

16. Raffinose transport transport via diffusion extracellular to periplasm (RAFFtex)
   Raffinose [extracellular space] ⇌ Raffinose [periplasm]
   Genes: ECD_00238 or ECD_00933 or ECD_01348 or ECD_02142

17. Salicin transport transport via diffusion extracellular to periplasm (SALCNtex)
   Salicin [extracellular space] ⇌ Salicin [periplasm]
   Genes: ECD_00238 or ECD_00933 or ECD_01348 or ECD_02142

18. 3 Phospho D glycerate transport via diffusion extracellular to periplasm (3PGtex)
   3-Phospho-D-glycerate [extracellular space] ⇌ 3-Phospho-D-glycerate [periplasm]
   Genes: ECD_00238 or ECD_01348 or ECD_02142